Glycolysis/gluconeogenesis in Bacteroides vulgatus ERR2230091
Subsystem of AGORA2 Bacteroides vulgatus ERR2230091, a genome-scale metabolic model of Bacteroides vulgatus ERR2230091, version 2.01. It holds 26 reactions and 29 genes.

1. alcohol dehydrogenase (ethanol) (ALCD2x), EC 1.1.1.1, 1.1.1.71
   Ethanol + NAD+ <=> Acetaldehyde + H+ + NADH  (cytosol)
   Genes: ERR2230091.contigs.RAST.CDS.4670 or ERR2230091.contigs.RAST.CDS.2547

2. Aldehyde Dehydrogenase (Acetaldehyde, NAD) (ALDD2x), EC 1.2.1.3, 1.2.1.5
   Acetaldehyde + H2O + NAD+ => Acetate + 2 H+ + NADH  (cytosol)
   Genes: ERR2230091.contigs.RAST.CDS.2271

3. Acetyl Coenzyme A Synthetase (ACS), EC 6.2.1.1
   Acetate + ATP + CoA => Acetyl-CoA + AMP + Diphosphate  (cytosol)

4. pyruvate dehydrogenase (dihydrolipoamide) reversible (PDHbr), EC 2.3.1.12
   S-Acetyldihydrolipoamide + CoA <=> Acetyl-CoA + dihydrolipoamide  (cytosol)
   Genes: ERR2230091.contigs.RAST.CDS.3229

5. pyruvate dehydrogenase (dihydrolipoamide dehydrogenase) (PDHc), EC 1.8.1.4
   dihydrolipoamide + NAD+ => H+ + lipoamide + NADH  (cytosol)
   Genes: ERR2230091.contigs.RAST.CDS.3701 or ERR2230091.contigs.RAST.CDS.3231

6. aldehyde dehydrogenase D glyceraldehyde NAD (ALDD8x)
   D-Glyceraldehyde + H2O + NAD+ => D-glycerate + 2 H+ + NADH  (cytosol)
   Genes: ERR2230091.contigs.RAST.CDS.2271

7. Enolase (ENO), EC 4.2.1.11
   D-Glycerate 2-phosphate <=> H2O + Phosphoenolpyruvate  (cytosol)
   Genes: ERR2230091.contigs.RAST.CDS.2332 or ERR2230091.contigs.RAST.CDS.4055

8. Pyruvate Kinase (PYK), EC 2.7.1.40
   ADP + H+ + Phosphoenolpyruvate => ATP + Pyruvate  (cytosol)
   Genes: ERR2230091.contigs.RAST.CDS.2392

9. Pyruvate,phosphate dikinase. (PPDK), EC 2.7.9.1
   ATP + phosphate + Pyruvate => AMP + H+ + Phosphoenolpyruvate + Diphosphate  (cytosol)
   Genes: ERR2230091.contigs.RAST.CDS.1827

10. phosphoenolpyruvate synthase (PPS), EC 2.7.9.2
   ATP + H2O + Pyruvate => AMP + 2 H+ + Phosphoenolpyruvate + phosphate  (cytosol)
   Genes: ERR2230091.contigs.RAST.CDS.1183

11. aldose 1-epimerase (glucose), reversible (GALM1r), EC 5.1.3.3
   beta D-glucose <=> D-glucose  (cytosol)
   Genes: ERR2230091.contigs.RAST.CDS.2532 or ERR2230091.contigs.RAST.CDS.3518 or ERR2230091.contigs.RAST.CDS.990 or ERR2230091.contigs.RAST.CDS.3521

12. Hexokinase (D-Glucose:ATP) (HEX1), EC 2.7.1.1, 2.7.1.2
   ATP + D-glucose => ADP + D-Glucose 6-phosphate + H+  (cytosol)
   Genes: ERR2230091.contigs.RAST.CDS.4480

13. alpha-D-Glucose 6-phosphate ketol-isomerase (G6PI), EC 5.3.1.9
   D-Glucose 6-phosphate <=> beta-D-glucose 6-phosphate  (cytosol)
   Genes: ERR2230091.contigs.RAST.CDS.3884

14. beta-D-Glucose 6-phosphate ketol-isomerase (G6PI3), EC 5.3.1.9
   beta-D-glucose 6-phosphate <=> D-Fructose 6-phosphate  (cytosol)
   Genes: ERR2230091.contigs.RAST.CDS.3884

15. Phosphofructokinase (PFK), EC 2.7.1.11
   ATP + D-Fructose 6-phosphate => ADP + D-Fructose 1,6-bisphosphate + H+  (cytosol)
   Genes: ERR2230091.contigs.RAST.CDS.3627 or ERR2230091.contigs.RAST.CDS.3073

16. Fructose-Bisphosphate Aldolase (FBA), EC 4.1.2.13
   D-Fructose 1,6-bisphosphate <=> Dihydroxyacetone phosphate + Glyceraldehyde 3-phosphate  (cytosol)
   Genes: ERR2230091.contigs.RAST.CDS.2100 or ERR2230091.contigs.RAST.CDS.378

17. Triose-Phosphate Isomerase (TPI), EC 5.3.1.1
   Dihydroxyacetone phosphate <=> Glyceraldehyde 3-phosphate  (cytosol)
   Genes: ERR2230091.contigs.RAST.CDS.1548

18. Glyceraldehyde-3-Phosphate Dehydrogenase (GAPD), EC 1.2.1.12, 1.2.1.59
   Glyceraldehyde 3-phosphate + NAD+ + phosphate <=> 3-Phospho-D-glyceroyl phosphate + H+ + NADH  (cytosol)
   Genes: ERR2230091.contigs.RAST.CDS.1044

19. Phosphoglycerate Kinase (PGK), EC 2.7.2.3
   3-Phospho-D-glycerate + ATP <=> 3-Phospho-D-glyceroyl phosphate + ADP  (cytosol)
   Genes: ERR2230091.contigs.RAST.CDS.2674

20. Fructose-Bisphosphatase (FBP), EC 3.1.3.11
   D-Fructose 1,6-bisphosphate + H2O => D-Fructose 6-phosphate + phosphate  (cytosol)
   Genes: ERR2230091.contigs.RAST.CDS.3017

21. Glucose-6-Phosphate Isomerase (PGI), EC 5.3.1.9
   D-Glucose 6-phosphate <=> D-Fructose 6-phosphate  (cytosol)
   Genes: ERR2230091.contigs.RAST.CDS.3884

22. phosphoglucomutase (PGMT2), EC 5.4.2.2
   beta D-Glucose 1-phosphate <=> beta-D-glucose 6-phosphate  (cytosol)
   Genes: ERR2230091.contigs.RAST.CDS.3883

23. Phosphoglucomutase (PGMT), EC 5.4.2.2, 5.4.2.5, 5.4.2.8
   D-Glucose 1-phosphate <=> D-Glucose 6-phosphate  (cytosol)
   Genes: ERR2230091.contigs.RAST.CDS.681

24. ATPD-glucose 6-phosphotransferase (HEXb), EC 2.7.1.1
   ATP + beta D-glucose => ADP + beta-D-glucose 6-phosphate + H+  (cytosol)
   Genes: ERR2230091.contigs.RAST.CDS.4480

25. Phosphofructokinase (PFK_2), EC 2.7.1.11
   ATP + D-Tagatose 6-phosphate => ADP + H+ + D-Tagatose 1,6-biphosphate  (cytosol)
   Genes: ERR2230091.contigs.RAST.CDS.3073 or ERR2230091.contigs.RAST.CDS.3627

26. Phosphoglycerate Mutase (PGM), EC 5.4.2.1, 5.4.2.11, 5.4.2.12
   D-Glycerate 2-phosphate <=> 3-Phospho-D-glycerate  (cytosol)
   Genes: ERR2230091.contigs.RAST.CDS.377 or ERR2230091.contigs.RAST.CDS.1695